ccme_p (ZOROLOLO/Chroococcidiopsis_GEM): L-valine degradation II
Organism: an organism or community that the file does not name
24 reactions and 5 genes.

1. Ethanol:NAD+ oxidoreductase (rxn00543_c0), EC 1.1.1.1
   NAD + Ethanol <-> H+ + NADH + Acetaldehyde  (cytosol)
   Genes: NZ_CP083761_1_2855 or NZ_CP083761_1_3654 or NZ_CP083761_1_3656

2. Glycerol:NAD+ oxidoreductase (rxn00763_c0), EC 1.1.1.1
   NAD + Glycerol <-> H+ + NADH + D-Glyceraldehyde  (cytosol)
   Genes: NZ_CP083761_1_1320 or NZ_CP083761_1_2855 or NZ_CP083761_1_3654 or NZ_CP083761_1_3656

3. L-Leucine:2-oxoglutarate aminotransferase (rxn00806_c0), EC 2.6.1.42
   2-Oxoglutarate + L-Leucine <-> L-Glutamate + 4MOP  (cytosol)
   Genes: NZ_CP083761_1_1308

4. L-Valine:2-oxoglutarate aminotransferase (rxn00903_c0), EC 2.6.1.42
   2-Oxoglutarate + L-Valine <-> L-Glutamate + 3-Methyl-2-oxobutanoate  (cytosol)
   Genes: NZ_CP083761_1_1308

5. L-Isoleucine:2-oxoglutarate aminotransferase (rxn01575_c0), EC 2.6.1.42
   2-Oxoglutarate + L-Isoleucine <-> L-Glutamate + 3MOP  (cytosol)
   Genes: NZ_CP083761_1_1308

6. (3S)-3-Methyl-2-oxopentanoate carboxy-lyase (rxn02748_c0), EC 4.1.1.72
   H+ + 3MOP -> CO2 + 2-Methylbutanal  (cytosol)

7. Retinol:NAD+ oxidoreductase (rxn01530_c0), EC 1.1.1.1
   NAD + Retinol <-> H+ + NADH + Retinal  (cytosol)
   Genes: NZ_CP083761_1_2855 or NZ_CP083761_1_3654 or NZ_CP083761_1_3656

8. (R)-Mevalonate:NAD+ oxidoreductase (rxn01608_c0), EC 1.1.1.1
   NADH + Mevaldate -> NAD + Mevalonic acid  (cytosol)
   Genes: NZ_CP083761_1_2855 or NZ_CP083761_1_3654 or NZ_CP083761_1_3656

9. Propane-1,3-diol:NAD+ 1-oxidoreductase (rxn01710_c0), EC 1.1.1.1
   H+ + NADH + Propanal <-> NAD + Optal  (cytosol)
   Genes: NZ_CP083761_1_2855 or NZ_CP083761_1_3654 or NZ_CP083761_1_3656

10. Phenylethylalcohol:NAD+ oxidoreductase (rxn01902_c0), EC 1.1.1.1
   NAD + 2-phenylethanol <-> H+ + NADH + alpha-Tolualdehyde  (cytosol)
   Genes: NZ_CP083761_1_2855 or NZ_CP083761_1_3654 or NZ_CP083761_1_3656

11. 4-Hydroxyphenylethanol:NAD+ oxidoreductase (rxn02996_c0), EC 1.1.1.1
   NAD + Tyrosol <-> H+ + NADH + 4-Hydroxyphenylacetaldehyde  (cytosol)
   Genes: NZ_CP083761_1_2855 or NZ_CP083761_1_3654 or NZ_CP083761_1_3656

12. rxn03282 (rxn03282_c0), EC 1.1.1.1
   NAD + 5beta-Cholestane-3alpha,7alpha,26-triol <-> H+ + NADH + 3alpha,7alpha-Dihydroxy-5beta-cholestan-26-al  (cytosol)
   Genes: NZ_CP083761_1_2855 or NZ_CP083761_1_3654 or NZ_CP083761_1_3656

13. 3,4-Dihydroxyphenylethyleneglycol:NAD+ oxidoreductase (rxn03333_c0), EC 1.1.1.1
   NAD + 3,4-Dihydroxyphenylethyleneglycol <-> H+ + NADH + 3,4-Dihydroxymandelaldehyde  (cytosol)
   Genes: NZ_CP083761_1_2855 or NZ_CP083761_1_3654 or NZ_CP083761_1_3656

14. 3-Methylbutanol:NAD(P) oxidoreductase (rxn03955_c0), EC 1.1.1.1
   NAD + Isoamyl alcohol <-> H+ + NADH + 3-Methylbutanal  (cytosol)
   Genes: NZ_CP083761_1_2855 or NZ_CP083761_1_3654 or NZ_CP083761_1_3656

15. 1-hydroxymethylnaphthalene:NAD+ oxidoreductase (rxn04726_c0), EC 1.1.1.1
   NAD + 1-Naphthalenemethanol <-> H+ + NADH + 1-Naphthaldehyde  (cytosol)
   Genes: NZ_CP083761_1_2855 or NZ_CP083761_1_3654 or NZ_CP083761_1_3656

16. (2-naphthyl)methanol:NAD+ oxidoreductase (rxn04736_c0), EC 1.1.1.1
   NAD + (2-Naphthyl)methanol <-> H+ + NADH + 2-Naphthaldehyde  (cytosol)
   Genes: NZ_CP083761_1_2855 or NZ_CP083761_1_3654 or NZ_CP083761_1_3656

17. Trichloroethanol:NAD+ oxidoreductase (rxn04908_c0), EC 1.1.1.1
   H+ + NADH + Chloral hydrate -> H2O + NAD + Trichloroethanol  (cytosol)
   Genes: NZ_CP083761_1_2855 or NZ_CP083761_1_3654 or NZ_CP083761_1_3656

18. alcophosphamide:NAD+ oxidoreductase (rxn11809_c0), EC 1.1.1.1
   H+ + NADH + Aldophosphamide <-> NAD + Alcophosphamide  (cytosol)
   Genes: NZ_CP083761_1_2855 or NZ_CP083761_1_3654 or NZ_CP083761_1_3656

19. 2-phenyl-1,3-propanediol monocarbamate:NAD+ oxidoreductase (rxn11834_c0), EC 1.1.1.1
   NAD + 2-Phenyl-1,3-propanediol monocarbamate <-> H+ + NADH + 3-Carbamoyl-2-phenylpropionaldehyde  (cytosol)
   Genes: NZ_CP083761_1_2855 or NZ_CP083761_1_3654 or NZ_CP083761_1_3656

20. 4-hydroxy-5-phenyltetrahydro-1,3-oxazin-2-one:NAD+ oxidoreductase (rxn11838_c0), EC 1.1.1.1
   NAD + 4-Hydroxy-5-phenyltetrahydro-1,3-oxazin-2-one <-> H+ + NADH + 5-Phenyl-1,3-oxazinane-2,4-dione  (cytosol)
   Genes: NZ_CP083761_1_2855 or NZ_CP083761_1_3654 or NZ_CP083761_1_3656

21. 3-Methyl-2-oxobutanoate decarboxylase (rxn13203_c0), EC 4.1.1.72
   CO2 + 2-methylpropanal -> H+ + 3-Methyl-2-oxobutanoate  (cytosol)

22. aldehyde dehydrogenase (isobutyl alcohol, NAD) (rxn13224_c0), EC 1.1.1.1
   H+ + NADH + 2-methylpropanal -> NAD + Isobutyl alcohol  (cytosol)
   Genes: NZ_CP083761_1_2855 or NZ_CP083761_1_3654 or NZ_CP083761_1_3656

23. trans-3-Chloro-2-propene-1-ol:NAD+ oxidoreductase (rxn14054_c0), EC 1.1.1.1
   NAD + trans-3-Chloro-2-propene-1-ol <-> H+ + NADH + 3-Chloroallyl aldehyde  (cytosol)
   Genes: NZ_CP083761_1_2855 or NZ_CP083761_1_3654 or NZ_CP083761_1_3656

24. cis-3-Chloro-2-propene-1-ol:NAD+ oxidoreductase (rxn14089_c0), EC 1.1.1.1
   NAD + cis-3-Chloro-2-propene-1-ol <-> H+ + NADH + cis-3-Chloroallyl aldehyde  (cytosol)
   Genes: NZ_CP083761_1_2855 or NZ_CP083761_1_3654 or NZ_CP083761_1_3656